One subsystem of lane122s000601_bin.10.s (franciscozorrilla/soil_auxo), a genome-scale metabolic model of an organism or community that the file does not name: 4 reactions and 4 genes.
The model file names no subsystems; reactions are grouped by the subsystem or pathway that their identifiers have in BiGG, VMH, KEGG or MetaCyc, so a group may be only a fragment of its pathway.

1. Adenylate kinase (Inorganic triphosphate), EC 2.7.4.3
   AMP + Inorganic triphosphate ⇌ ADP + Diphosphate  (cytosol)
   Genes: NODE_8_length_46551_cov_2_922473_16

2. CMP deaminase, EC 3.5.4.12
   CMP + H2O + H+ → Ammonium + UMP  (cytosol)
   Genes: NODE_20_length_31289_cov_2_643086_23

3. CTP synthase  NH3, EC 6.3.4.2
   ATP + Ammonium + UTP → ADP + CTP + 2 H+ + Phosphate  (cytosol)
   Genes: NODE_27_length_27777_cov_2_707762_9

4. 5-Methylcytosine aminohydrolase, EC 3.5.4.1
   5-Methylcytosine + H2O + H+ → Ammonium + Thymine  (cytosol)
   Genes: NODE_31_length_27005_cov_2_856283_17

Genes: NODE_8_length_46551_cov_2_922473_16, NODE_20_length_31289_cov_2_643086_23, NODE_27_length_27777_cov_2_707762_9, NODE_31_length_27005_cov_2_856283_17

Subsystem: Nucleotide Metabolism